Transport, extracellular in an organism or community that the file does not name
Subsystem of SRR9222462.asm1 (Gibbons-Lab/2021_microbiome_course_data), a genome-scale metabolic model of an organism or community that the file does not name. It holds 39 reactions and 30 genes.
The model file names no subsystems; reactions are grouped by the subsystem or pathway that their identifiers have in BiGG, VMH, KEGG or MetaCyc, so a group may be only a fragment of its pathway.

- (R)-Propane-1,2-diol [cytosol] <=> (R)-Propane-1,2-diol [extracellular space]. Assumed Passive Diffusion into Extracellular Space, no gene assigned.
- L Arabinitol [extracellular space] <=> L Arabinitol [cytosol]. L arabinitol transport via passive diffusion, no gene assigned. MetaNetX MNXR95190.
- Acetaldehyde [extracellular space] <=> Acetaldehyde [cytosol]. Acetaldehyde reversible transport, spontaneous (no gene). MetaNetX MNXR95212.
- N-Acetyl-D-mannosamine [extracellular space] + Phosphoenolpyruvate [cytosol] => N-Acetyl-D-mannosamine 6-phosphate [cytosol] + Pyruvate [cytosol]. N-acetyl-D-mannosamine transport via PTS, encoded by k141_154_17 or (k141_60_70 and k141_64_16). MetaNetX MNXR95275.
- N-Acetylneuraminate [extracellular space] + H+ [extracellular space] => N-Acetylneuraminate [cytosol] + H+ [cytosol]. N-acetylneuraminate proton symport, encoded by k141_30_21. Rhea 28987, 28988; MetaNetX MNXR95291.
- L-Alanine [extracellular space] + H+ [extracellular space] => L-Alanine [cytosol] + H+ [cytosol]. L alanine reversible transport via proton symport, encoded by k141_60_98 or k141_66_22. Rhea 29443, 29444; MetaNetX MNXR95704.
- L-Alanine [extracellular space] + Sodium [extracellular space] => L-Alanine [cytosol] + Sodium [cytosol]. Alanine-Sodium symporter, encoded by k141_129_36 or k141_132_8 or k141_60_98 or k141_66_22 or k141_95_34. Rhea 29283, 29284; MetaNetX MNXR95692.
- L-Asparagine [extracellular space] + Sodium [extracellular space] => L-Asparagine [cytosol] + Sodium [cytosol]. L-asparagine transport in via sodium symport, encoded by k141_129_36 or k141_95_34. MetaNetX MNXR96057.
- Benzoate [extracellular space] <=> Benzoate [cytosol]. Benzoate transport (diffusion), spontaneous (no gene). Rhea 32811, 32812; MetaNetX MNXR96370.
- CO2 [extracellular space] <=> CO2 [cytosol]. CO2 transporter via diffusion, spontaneous (no gene). MetaNetX MNXR96810.
- ATP [cytosol] + Deoxyribose [extracellular space] + H2O [cytosol] => ADP [cytosol] + Deoxyribose [cytosol] + H+ [cytosol] + Phosphate [cytosol]. Deoxyribose transport via ABC system, encoded by k141_79_46. MetaNetX MNXR97782.
- Fe2+ [extracellular space] => Fe2+ [cytosol]. Iron  II  transport, encoded by k141_154_38 or k141_22_25 or k141_22_26 or k141_22_27. Rhea 28486, 28487; MetaNetX MNXR99505.
- N-Formimidoyl-L-glutamate [cytosol] <=> N-Formimidoyl-L-glutamate [extracellular space]. Transport of N-Formimidoyl-L-Glutamate, no gene assigned.
- D-Fructose [extracellular space] + Phosphoenolpyruvate [cytosol] => D-Fructose 6-phosphate [cytosol] + Pyruvate [cytosol]. Fructose transport via PEP:Pyr PTS (f6p generating), encoded by k141_49_19 or k141_58_6 or (k141_58_6 and k141_58_7 and k141_58_8). MetaNetX MNXR99662.
- Glycolaldehyde [extracellular space] <=> Glycolaldehyde [cytosol]. Glycoaldehydye reversible transport, no gene assigned. MetaNetX MNXR100061.
- Glycolate [extracellular space] <=> Glycolate [cytosol]. Glycolate transport via diffusion, no gene assigned. Rhea 29447, 29448; MetaNetX MNXR100333.
- Glycine [extracellular space] + H+ [extracellular space] => Glycine [cytosol] + H+ [cytosol]. Glycine reversible transport via proton symport, encoded by k141_60_98 or k141_66_22. Rhea 28899, 28900; MetaNetX MNXR100368.
- Glycine [extracellular space] + Sodium [extracellular space] => Glycine [cytosol] + Sodium [cytosol]. Glycine transport via sodium symport, encoded by k141_129_36 or k141_132_8 or k141_49_21 or k141_95_34. MetaNetX MNXR100351.
- Guanine [extracellular space] <=> Guanine [cytosol]. Guanine transport, encoded by k141_95_89. MetaNetX MNXR100465.
- Guanine [extracellular space] + H+ [extracellular space] => Guanine [cytosol] + H+ [cytosol]. Guanine reversible transport via proton symport, encoded by k141_79_50. MetaNetX MNXR100466.
- H2O [extracellular space] <=> H2O [cytosol]. H2O transport via diffusion, spontaneous (no gene). Rhea 29667, 29668; MetaNetX MNXR98641.
- H+ [extracellular space] + Hypoxanthine [extracellular space] => H+ [cytosol] + Hypoxanthine [cytosol]. Hypoxanthine reversible transport via proton symport, encoded by k141_79_50. MetaNetX MNXR100748.
- H+ [extracellular space] + Potassium [extracellular space] => H+ [cytosol] + Potassium [cytosol]. Potassium reversible transport  via proton symport, encoded by k141_103_16 or (k141_103_16 and k141_103_17) or (k141_103_17 and k141_49_6). Rhea 28490, 28491; MetaNetX MNXR100951.
- ATP [cytosol] + H2O [cytosol] + Maltotetraose [extracellular space] => ADP [cytosol] + H+ [cytosol] + Maltotetraose [cytosol] + Phosphate [cytosol]. Maltotetraose transport via ABC system (EC 3.6.3), encoded by k141_30_20 and k141_30_21. MetaNetX MNXR101360.
- H+ [extracellular space] + Maltose [extracellular space] => H+ [cytosol] + Maltose [cytosol]. Maltose transport in via proton symport, encoded by k141_30_21. MetaNetX MNXR101365.
- H+ [extracellular space] + D-Mannose [extracellular space] => H+ [cytosol] + D-Mannose [cytosol]. D mannose transport in via proton symport, encoded by k141_30_21. MetaNetX MNXR101403.
- Nicotinate [extracellular space] <=> Nicotinate [cytosol]. Nicotinic acid transport, encoded by k141_64_12. MetaNetX MNXR101808.
- H+ [extracellular space] + Sodium [cytosol] => H+ [cytosol] + Sodium [extracellular space]. Sodium proton antiporter  HNA is 11, encoded by k141_170_28. Rhea 29419, 29420; MetaNetX MNXR101803.
- Ammonium [extracellular space] <=> Ammonium [cytosol]. Ammonia reversible transport, encoded by k141_167_18. Rhea 28747, 28748; MetaNetX MNXR101950.
- Nitric oxide [extracellular space] <=> Nitric oxide [cytosol]. NO transport (diffusion), no gene assigned. MetaNetX MNXR101998.
- Phenylacetaldehyde [cytosol] <=> Phenylacetaldehyde [extracellular space]. Phenylacetaldehyde transport  extracellular, no gene assigned. MetaNetX MNXR102312.
- Protoheme [extracellular space] <=> Protoheme [cytosol]. Heme transport, no gene assigned. MetaNetX MNXR102625.
- Ornithine [cytosol] + Putrescine [extracellular space] <=> Ornithine [extracellular space] + Putrescine [cytosol]. Putrescine/ornithine antiporter, no gene assigned. Rhea 28827, 28828; MetaNetX MNXR103336.
- H+ [extracellular space] + Spermidine [cytosol] => H+ [cytosol] + Spermidine [extracellular space]. Spermidine transport in via proton antiport, no gene assigned. Rhea 28735, 28736; MetaNetX MNXR104497.
- H+ [extracellular space] + Sucrose [extracellular space] => H+ [cytosol] + Sucrose [cytosol]. Sucrose transport in via proton symport, encoded by k141_30_21. MetaNetX MNXR104640.
- Thymine [extracellular space] <=> Thymine [cytosol]. Thymine reversible transport via facilated diffusion, encoded by k141_95_89. MetaNetX MNXR104853.
- Uracil [extracellular space] <=> Uracil [cytosol]. Uracil transport via facilated diffusion, encoded by k141_95_47 or k141_95_89. Rhea 27318, 27319; MetaNetX MNXR105147.
- Urea [extracellular space] <=> Urea [cytosol]. Urea transport via facilitate diffusion, no gene assigned. Rhea 32799, 32800; MetaNetX MNXR105156.
- D-Xylose [extracellular space] <=> D-Xylose [cytosol]. D xylose reversible transport, encoded by k141_63_4 or (k141_58_6 and k141_58_7 and k141_58_8). MetaNetX MNXR105270.